Bile acid metabolism in Bacteroides vulgatus ERR2230091
Subsystem of AGORA2 Bacteroides vulgatus ERR2230091, a genome-scale metabolic model of Bacteroides vulgatus ERR2230091, version 2.01. It holds 3 reactions.

reaction | equation | compartment | EC | gene rule | PMID
7AHSDH: 7-alpha-hydroxysteroid dehydrogenase | Cholate + Nicotinamide adenine dinucleotide <-> 3alpha,12alpha-Dihydroxy-7-oxo-5beta-cholanate + proton + Nicotinamide adenine dinucleotide - reduced | cytosol | - | - | -
7AHSDHepp: 7-alpha hydroxysteroid dehydrogenase, NAD+ dependent, cholate specific, periplasmatic | Cholate [periplasm] + Nicotinamide adenine dinucleotide [cytosol] <-> 3alpha,12alpha-Dihydroxy-7-oxo-5beta-cholanate [periplasm] + proton [cytosol] + Nicotinamide adenine dinucleotide - reduced [cytosol] | several | - | - | -
CDCA7aHSDHepp: 7-alpha hydroxysteroid dehydrogenase, NAD+ dependent, chenodeoxycholate specific, periplasmatic | chenodeoxycholate [periplasm] + Nicotinamide adenine dinucleotide [cytosol] <-> 7-Dehydrochenodeoxycholate [periplasm] + proton [cytosol] + Nicotinamide adenine dinucleotide - reduced [cytosol] | several | - | - | -